One subsystem of Yersinia pestis Pestoides F SEED model (ModelSEED/ProjectNotebooks), a genome-scale metabolic model of Yersinia pestis Pestoides F: 15 reactions and 14 genes.

- UDP-N-acetylglucosamine + HMA => UDP-3-O-(beta-hydroxymyristoyl)-N-acetylglucosamine + ACP in the cytosol. (R)-3-Hydroxytetradecanoly-[acyl-carrier-protein]:UDP-N-acetyl- (EC 2.3.1.129), encoded by peg.1720.
- H2O + UDP-3-O-(beta-hydroxymyristoyl)-N-acetylglucosamine <=> Acetate + UDP-3-O-(beta-hydroxymyristoyl)-D-glucosamine in the cytosol. UDP-3-O-acetylglucosamine deacetylase (EC 3.5.1.-), encoded by peg.3038.
- UDP-3-O-(beta-hydroxymyristoyl)-D-glucosamine + HMA => H+ + UDP-2,3-bis(3-hydroxytetradecanoyl)glucosamine + ACP in the cytosol. UDP-3-O-(3-hydroxymyristoyl)glucosamine acyltransferase (EC 2.3.1.-), encoded by peg.1722.
- UDP-2,3-bis(3-hydroxytetradecanoyl)glucosamine + Lipid X <=> UDP + Lipid A disaccharide in the cytosol. UDP-2,3-bis(3-hydroxytetradecanoyl)-beta-D-glucosamine:2,3-bis-(3- (EC 2.4.1.182), encoded by peg.1719.
- ATP + Lipid A disaccharide <=> ADP + Lipid IV(A) in the cytosol. ATP:2,3,2',3'-tetrakis(3-hydroxytetradecanoyl)-D-glucosaminyl-beta- (EC 2.7.1.130), encoded by peg.2311.
- CMP-KDO + Lipid IV(A) <=> CMP + KDO-lipid IV(A) in the cytosol. 3-deoxy-D-manno-octulosonic acid transferase (EC 2.-.-.-), encoded by peg.3768.
- CMP-KDO + KDO-lipid IV(A) <=> CMP + kdo2-lipid iva in the cytosol. 3-deoxy-D-manno-octulosonic acid transferase (EC 2.-.-.-), encoded by peg.3768.
- kdo2-lipid iva + Dodecanoyl-ACP => Lauroyl-KDO2-lipid IV(A) + ACP in the cytosol. Endotoxin Synthesis (lauroyl transferase) (EC 2.3.1.-), encoded by peg.415.
- Lauroyl-KDO2-lipid IV(A) + Myristoyl-ACP => kdo2-lipid a + ACP in the cytosol. Endotoxin Synthesis (myristoyl transferase) (EC 2.3.1.-), encoded by peg.1168.
- H2O + UDP-2,3-bis(3-hydroxytetradecanoyl)glucosamine => UMP + Lipid X in the cytosol. UDP-2,3-bis(3-hydroxytetradecanoyl)glucosamine diphosphatase (EC 3.6.1.-), encoded by peg.2700.
- H2O + Phosphoenolpyruvate + D-Arabinose5-phosphate => Phosphate + H+ + 3-Deoxy-D-manno-octulosonate8-phosphate in the cytosol. 2-Dehydro-3-deoxy-D-octonate-8-phosphate (EC 2.5.1.55), encoded by peg.1205.
- H2O + 3-Deoxy-D-manno-octulosonate8-phosphate => Phosphate + H+ + KDO in the cytosol. 3-Deoxy-D-manno-octulosonate-8-phosphate 8-phosphohydrolase (EC 3.1.3.45), encoded by peg.491.
- CTP + KDO => PPi + CMP-KDO in the cytosol. CTP:3-deoxy-D-manno-octulosonate cytidylyltransferase (EC 2.7.7.38), encoded by peg.2307.
- UDP-N-acetylglucosamine <=> UDP-N-acetyl-D-galactosamine in the cytosol. UDP-N-acetyl-D-glucosamine 4-epimerase (EC 5.1.3.7), encoded by peg.2559.
- D-Arabinose5-phosphate <=> D-Ribulose5-phosphate in the cytosol. D-Arabinose-5-phosphate ketol-isomerase (EC 5.3.1.13), encoded by peg.492.

Subsystem: KDO2-Lipid A biosynthesis